One subsystem of Path2Models BMID000000140242, a genome-scale metabolic model of Treponema primitia (strain ATCC BAA-887 / DSM 12427 / ZAS-2): 11 reactions and 8 genes.
The model assigns no subsystems; reactions are grouped by the KEGG pathway of their KEGG reaction, so a group may be only a fragment of its pathway. Arrows are two-way because the pipeline did not curate directions.

1. L-Isoleucine:oxygen oxidoreductase (deaminating), EC 1.4.3.2
   H2O + L-isoleucine zwitterion + dioxygen <=> NH4(+) + hydrogen peroxide + (S)-3-methyl-2-oxovalerate  (intracellular)
   Genes: TREPR_3389

2. L-Isoleucine:2-oxoglutarate aminotransferase, EC 2.6.1.42, 2.6.1.67
   2-oxoglutarate + L-isoleucine zwitterion <=> (S)-3-methyl-2-oxovalerate + L-glutamate  (intracellular)
   Genes: TREPR_3389 or MetaCyc_GH5L_730_MONOMER

3. R07603, EC 1.2.4.4
   2 H(+) + (S)-3-methyl-2-oxovalerate + Thiamine diphosphate <=> CO(2) + 2-Methyl-1-hydroxybutyl-TPP  (intracellular)
   Genes: TREPR_3835

4. R07604, EC 1.2.4.4
   H(+) + [Dihydrolipoyllysine-residue (2-methylpropanoyl)transferase] S-(2-methylbutanoyl)dihydrolipoyllysine + Thiamine diphosphate <=> 2-Methyl-1-hydroxybutyl-TPP + Enzyme N6-(lipoyl)lysine  (intracellular)
   Genes: TREPR_3835

5. enzyme N6-(dihydrolipoyl)lysine:NAD+ oxidoreductase, EC 1.8.1.4
   H(+) + NADH(2-) + Enzyme N6-(lipoyl)lysine <=> dihydrolipoylprotein + NAD(+)  (intracellular)
   Genes: TREPR_3835 or TREPR_3419 or TREPR_3420 or TREPR_3421 or TREPR_3422

6. (S)-2-methylbutanoyl-CoA:enzyme N6-(dihydrolipoyl)lysine S-(2-methylbutanoyl)transferase, EC 2.3.1.168
   dihydrolipoylprotein + 2-methylbutanoyl-CoA <=> CoA + [Dihydrolipoyllysine-residue (2-methylpropanoyl)transferase] S-(2-methylbutanoyl)dihydrolipoyllysine  (intracellular)
   Genes: TREPR_3835

7. L-leucine:NAD+ oxidoreductase (deaminating), EC 1.4.1.9
   H(+) + NADH(2-) + NH4(+) + 4-methyl-2-oxopentanoate <=> L-leucine zwitterion + H2O + NAD(+)  (intracellular)
   Genes: TREPR_3389

8. L-Leucine:2-oxoglutarate aminotransferase, EC 2.6.1.42, 2.6.1.6, 2.6.1.67
   4-methyl-2-oxopentanoate + L-glutamate <=> L-leucine zwitterion + 2-oxoglutarate  (intracellular)
   Genes: TREPR_3389 or MetaCyc_GH5L_730_MONOMER

9. L-Valine:2-oxoglutarate aminotransferase, EC 2.6.1.42, 2.6.1.6
   3-methyl-2-oxobutanoate + L-glutamate <=> L-valine zwitterion + 2-oxoglutarate  (intracellular)
   Genes: TREPR_3389 or MetaCyc_GH5L_730_MONOMER

10. L-Valine:NAD+ oxidoreductase(deaminating), EC 1.4.1.23, 1.4.1.9
   H(+) + NADH(2-) + NH4(+) + 3-methyl-2-oxobutanoate <=> L-valine zwitterion + H2O + NAD(+)  (intracellular)
   Genes: TREPR_3389

11. 3-methyl-2-oxobutanoate:ferredoxin oxidoreductase (decarboxylating;CoA-2-methylpropanoylating), EC 1.2.7.7
   H(+) + CO(2) + reduced ferredoxin + isobutyryl-CoA <=> CoA + oxidized ferredoxin + 3-methyl-2-oxobutanoate  (intracellular)
   Genes: MetaCyc_GH5L_703_MONOMER

Subsystem: Valine, leucine and isoleucine degradation